Inositol phosphate metabolism in Enterococcus faecium (strain Aus0004)
Subsystem of Path2Models BMID000000141712, a genome-scale metabolic model of Enterococcus faecium (strain Aus0004). It holds 4 reactions and 2 genes.
The model assigns no subsystems; reactions are grouped by the KEGG pathway of their KEGG reaction, so a group may be only a fragment of its pathway. Arrows are two-way because the pipeline did not curate directions.

reaction | equation | compartment | EC | gene rule | PMID
MNXR5115_i: D-glyceraldehyde-3-phosphate aldose-ketose-isomerase | glycerone phosphate <-> D-glyceraldehyde 3-phosphate | intracellular | 5.3.1.1 | EFAU004_02074 | -
MNXR3546_i: 1D-myo-Inositol 3-phosphate phosphohydrolase | H2O + 1D-myo-inositol 3-phosphate(2-) <-> myo-inositol + phosphate | intracellular | 3.1.3.25 | EFAU004_01089 | -
MNXR3547_i: 1D-myo-Inositol 4-phosphate phosphohydrolase | H2O + 1D-myo-inositol 4-phosphate(2-) <-> myo-inositol + phosphate | intracellular | 3.1.3.25 | EFAU004_01089 | -
MNXR3542_i: 1D-myo-Inositol 1-phosphate phosphohydrolase | H2O + 1D-myo-inositol 1-phosphate(2-) <-> myo-inositol + phosphate | intracellular | 3.1.3.25 | EFAU004_01089 | -

Genes: EFAU004_02074, EFAU004_01089